# Cardiolipin Biosynthesis CL(18:1(11Z)/18:0/18:1(11Z)/22:5(4Z,7Z,10Z,13Z,16Z)) (SMP0069963, PW070977)

Organism: Mus musculus
Category: Metabolic
Propagated by homology from PW029381

## Summary
Cardiolipin (CL) is an important component of the inner mitochondrial membrane where it constitutes about 20% of the total lipid composition. It is essential for the optimal function of numerous enzymes that are involved in mitochondrial energy metabolism (Wikipedia). Cardiolipin biosynthesis occurs mainly in the mitochondria, but there also exists an alternative synthesis route for CDP-diacylglycerol that takes place in the endoplasmic reticulum. This second route may supplement this pathway. All membrane-localized enzymes are coloured dark green in the image. First, dihydroxyacetone phosphate (or glycerone phosphate) from glycolysis is used by the cytosolic enzyme glycerol-3-phosphate dehydrogenase [NAD(+)] to synthesize sn-glycerol 3-phosphate. Second, the mitochondrial outer membrane enzyme glycerol-3-phosphate acyltransferase esterifies an acyl-group to the sn-1 position of sn-glycerol 3-phosphate to form 1-acyl-sn-glycerol 3-phosphate (lysophosphatidic acid or LPA). Third, the enzyme 1-acyl-sn-glycerol-3-phosphate acyltransferase converts LPA into phosphatidic acid (PA or 1,2-diacyl-sn-glycerol 3-phosphate) by esterifying an acyl-group to the sn-2 position of the glycerol backbone. PA is then transferred to the inner mitochondrial membrane to continue cardiolipin synthesis. Fourth, magnesium-dependent phosphatidate cytidylyltransferase catalyzes the conversion of PA into CDP-diacylglycerol. Fifth, CDP-diacylglycerol--glycerol-3-phosphate 3-phosphatidyltransferase synthesizes phosphatidylglycerophosphate (PGP). Sixth, phosphatidylglycerophosphatase and protein-tyrosine phosphatase dephosphorylates PGP to form phosphatidylglycerol (PG). Last, cardiolipin synthase catalyzes the synthesis of cardiolipin by transferring a phosphatidyl group from a second CDP-diacylglycerol to PG. It requires a divalent metal cation cofactor.

## Reactions and transport
1. NADH + Dihydroxyacetone phosphate + Hydrogen Ion => NAD + Glycerol 3-phosphate; catalyst: Glycerol-3-phosphate dehydrogenase [NAD(+)], cytoplasmic (Gpd1)
2. Glycerol 3-phosphate + cis-Vaccenoyl-CoA => Coenzyme A + LPA(18:1(11Z)/0:0); catalyst: Glycerol-3-phosphate acyltransferase 1, mitochondrial (Gpam)
3. Stearoyl-CoA + LPA(18:1(11Z)/0:0) => Coenzyme A + PA(18:1(11Z)/18:0); catalyst: 1-acyl-sn-glycerol-3-phosphate acyltransferase epsilon (Agpat5)
4. Transport: PA(18:1(11Z)/18:0) [Mitochondrial Outer Membrane] => PA(18:1(11Z)/18:0) [Mitochondrial Inner Membrane]
5. Cytidine triphosphate + PA(18:1(11Z)/18:0) => CDP-DG(18:1(11Z)/18:0) + Pyrophosphate; catalyst: Phosphatidate cytidylyltransferase 2 (Cds2); EC 2.7.7.41
6. CDP-DG(18:1(11Z)/18:0) + Glycerol 3-phosphate => Cytidine monophosphate + PGP(18:1(11Z)/18:0); catalyst: CDP-diacylglycerol--glycerol-3-phosphate 3-phosphatidyltransferase, mitochondrial (Pgs1); EC 2.7.8.5
7. Water + PGP(18:1(11Z)/18:0) => Phosphate + PG(18:1(11Z)/18:0); catalyst: Phosphatidylglycerophosphatase and protein-tyrosine phosphatase 1 (Ptpmt1)
8. CDP-DG(18:1(11Z)/22:5(4Z,7Z,10Z,13Z,16Z)) + PG(18:1(11Z)/18:0) => Cytidine monophosphate + CL(18:1(11Z)/18:0/18:1(11Z)/22:5(4Z,7Z,10Z,13Z,16Z)); catalyst: Cardiolipin synthase (CMP-forming) (Crls1)

## Linked pathways
Glycolysis via Dihydroxyacetone phosphate

## Proteins
Glycerol-3-phosphate acyltransferase 1, mitochondrial (Gpam, Q61586); Phosphatidylglycerophosphatase and protein-tyrosine phosphatase 1 (Ptpmt1, Q66GT5); CDP-diacylglycerol--glycerol-3-phosphate 3-phosphatidyltransferase, mitochondrial (Pgs1, Q8BHF7); Phosphatidate cytidylyltransferase 2 (Cds2, Q99L43); 1-acyl-sn-glycerol-3-phosphate acyltransferase epsilon (Agpat5, Q9D1E8); Cardiolipin synthase (CMP-forming) (Crls1, Q80ZM8); Glycerol-3-phosphate dehydrogenase [NAD(+)], cytoplasmic (Gpd1, P13707)

## Metabolites
CDP-DG(18:1(11Z)/18:0); CDP-DG(18:1(11Z)/22:5(4Z,7Z,10Z,13Z,16Z)); CL(18:1(11Z)/18:0/18:1(11Z)/22:5(4Z,7Z,10Z,13Z,16Z)); Coenzyme A; Cytidine monophosphate; Cytidine triphosphate; Dihydroxyacetone phosphate; Glycerol 3-phosphate; Hydrogen Ion; LPA(18:1(11Z)/0:0); NAD; NADH; PA(18:1(11Z)/18:0); PG(18:1(11Z)/18:0); PGP(18:1(11Z)/18:0); Phosphate; Pyrophosphate; Stearoyl-CoA; Water; cis-Vaccenoyl-CoA

## References
PMID 22409430